# Cardiolipin Biosynthesis CL(10:0/15:0/16:0/19:0) (SMP0177832)

Organism: Homo sapiens
Category: Metabolite Pathway / Metabolic

## Reactions among these elements
1. Dihydroxyacetone phosphate + NADH => Glycerol 3-phosphate + NAD; catalyst: Glycerol-3-phosphate dehydrogenase [NAD(+)], cytoplasmic (GPD1)
2. Decanoyl-CoA + Glycerol 3-phosphate => Coenzyme A + LysoPA(10:0/0:0); catalyst: Glycerol-3-phosphate acyltransferase (GPAM), glycerol-3-phosphate acyltransferase
3. LysoPA(10:0/0:0) + Pentadecanoyl-CoA => Coenzyme A + PA(10:0/15:0); catalyst: 1-Acyl-sn-glycerol-3-phosphate acyltransferase epsilon

## Proteins
Glycerol-3-phosphate dehydrogenase [NAD(+)], cytoplasmic (GPD1, P21695); 1-Acyl-sn-glycerol-3-phosphate acyltransferase epsilon (AGPAT5, Q9NUQ2); Phosphatidate cytidylyltransferase 2 (CDS2, O95674); CDP-diacylglycerol--glycerol-3-phosphate 3-phosphatidyltransferase, mitochondrial (PGS1, Q32NB8); Phosphatidylglycerophosphatase and protein-tyrosine phosphatase 1 (PTPMT1, Q8WUK0); Cardiolipin synthase (CRLS1, Q9UJA2); Glycerol-3-phosphate acyltransferase

## Genes in the diagram
GPAM

## Metabolites
CDP-DG(10:0/15:0); Coenzyme A; Cytidine monophosphate; Cytidine triphosphate; Decanoyl-CoA; Dihydroxyacetone phosphate; Glycerol 3-phosphate; Hydrogen Ion; LysoPA(10:0/0:0); NAD; NADH; PA(10:0/15:0); Pentadecanoyl-CoA; PG(16:0/16:0); PGP(10:0/15:0); Phosphate; Pyrophosphate; Water

## Summary
Cardiolipin (CL) is an important component of the inner mitochondrial membrane where it constitutes about 20% of the total lipid composition. It is essential for the optimal function of numerous enzymes that are involved in mitochondrial energy metabolism (Wikipedia). Cardiolipin biosynthesis occurs mainly in the mitochondria, but there also exists an alternative synthesis route for CDP-diacylglycerol that takes place in the endoplasmic reticulum. This second route may supplement this pathway. All membrane-localized enzymes are coloured dark green in the image. First, dihydroxyacetone phosphate (or glycerone phosphate) from glycolysis is used by the cytosolic enzyme glycerol-3-phosphate dehydrogenase [NAD(+)] to synthesize sn-glycerol 3-phosphate. Second, the mitochondrial outer membrane enzyme glycerol-3-phosphate acyltransferase esterifies an acyl-group to the sn-1 position of sn-glycerol 3-phosphate to form 1-acyl-sn-glycerol 3-phosphate (lysophosphatidic acid or LPA). Third, the enzyme 1-acyl-sn-glycerol-3-phosphate acyltransferase converts LPA into phosphatidic acid (PA or 1,2-diacyl-sn-glycerol 3-phosphate) by esterifying an acyl-group to the sn-2 position of the glycerol backbone. PA is then transferred to the inner mitochondrial membrane to continue cardiolipin synthesis. Fourth, magnesium-dependent phosphatidate cytidylyltransferase catalyzes the conversion of PA into CDP-diacylglycerol. Fifth, CDP-diacylglycerol--glycerol-3-phosphate 3-phosphatidyltransferase synthesizes phosphatidylglycerophosphate (PGP). Sixth, phosphatidylglycerophosphatase and protein-tyrosine phosphatase dephosphorylates PGP to form phosphatidylglycerol (PG). Last, cardiolipin synthase catalyzes the synthesis of cardiolipin by transferring a phosphatidyl group from a second CDP-diacylglycerol to PG. It requires a divalent metal cation cofactor.

## References
PMID 16678169, PMID 21173190, PMID 22409430, PMID 16460752, PMID 24549054, PMID 7772607, PMID 14702039, PMID 17974005